Sphingolipid metabolism in Solibacter usitatus (strain Ellin6076)
Subsystem of Path2Models BMID000000140853, a genome-scale metabolic model of Solibacter usitatus (strain Ellin6076). It holds 8 reactions and 14 genes.
The model assigns no subsystems; reactions are grouped by the KEGG pathway of their KEGG reaction, so a group may be only a fragment of its pathway. Arrows are two-way because the pipeline did not curate directions.

reaction | equation | compartment | EC | gene rule | PMID
MNXR54757_i: Digalactosylceramide galactohydrolase | H2O + lactosyl-N-acylsphingosine <=> D-galactosyl-N-acylsphingosine + D-galactopyranose | intracellular | 3.2.1.22 | Acid_0705 or Acid_0933 or Acid_1588 or Acid_2820 | -
MNXR15527_i: Acylneuraminyl hydrolase | H2O + GM4 <=> H(+) + N-acetylneuraminate + D-galactosyl-N-acylsphingosine | intracellular | 3.2.1.18 | Acid_0193 | -
MNXR6417_i: Sulfatide sulfohydrolase | 2 H(+) + D-galactosyl-N-acylsphingosine + sulfate <=> galactosylceramide sulfate + H2O | intracellular | 3.1.6.1, 3.1.6.8 | Acid_1528 or Acid_5306 | -
MNXR59478_i: R06099 | H2O + lactosyl-N-acylsphingosine <=> beta-D-glucosyl-(1<->1)-ceramide + D-galactopyranose | intracellular | 3.2.1.23 | Acid_4607 or Acid_4901 or Acid_7597 | -
MNXR14480_i: D-Glucosyl-N-acylsphingosine glucohydrolase | H2O + beta-D-glucosyl-(1<->1)-ceramide <=> N-acylsphingosine + D-glucopyranose | intracellular | 3.2.1.45, 3.2.1.62 | Acid_2638 or Acid_1491 or Acid_6450 | -
MNXR56950_i: UDP-glucose:N-acylsphingosine D-glucosyltransferase | H(+) + UDP + beta-D-glucosyl-(1<->1)-ceramide <=> N-acylsphingosine + UDP-D-glucose(2-) | intracellular | 2.4.1.80 | Acid_1491 or Acid_6450 or Acid_2638 | -
MNXR57570_i: UDP-galactose:beta-D-glucosyl-(1<->1)-ceramide beta-1,4-galactosyltransferase | H(+) + UDP + lactosyl-N-acylsphingosine <=> beta-D-glucosyl-(1<->1)-ceramide + UDP-alpha-D-galactose | intracellular | 2.4.1.274, 2.4.1.275 | Acid_4607 or Acid_4901 or Acid_7597 | -
MNXR4817_i: Palmitoyl-CoA:L-serine C-palmitoyltransferase (decarboxylating) | H(+) + L-serine + palmitoyl-CoA <=> CoA + CO(2) + 3-dehydro-D-sphinganine | intracellular | 2.3.1.50 | MetaCyc_GHSK_5491_MONOMER | -